# Cardiolipin Biosynthesis CL(i-12:0/a-25:0/i-16:0/a-17:0) (SMP0050920, PW051828)

Organism: Homo sapiens
Category: Disease

## Description
Cardiolipin (CL) is an important component of the inner mitochondrial membrane where it constitutes about 20% of the total lipid composition. It is essential for the optimal function of numerous enzymes that are involved in mitochondrial energy metabolism. (Wikipedia) Cardiolipin biosynthesis occurs mainly in the mitochondria, but there also exists an alternative synthesis route for CDP-diacylglycerol that takes place in the endoplasmic reticulum. This second route may supplement this pathway. All membrane-localized enzymes are coloured dark green in the image. First, dihydroxyacetone phosphate (or glycerone phosphate) from glycolysis is used by the cytosolic enzyme glycerol-3-phosphate dehydrogenase [NAD(+)] to synthesize sn-glycerol 3-phosphate. Second, the mitochondrial outer membrane enzyme glycerol-3-phosphate acyltransferase esterifies an acyl-group to the sn-1 position of sn-glycerol 3-phosphate to form 1-acyl-sn-glycerol 3-phosphate (lysophosphatidic acid or LPA). Third, the enzyme 1-acyl-sn-glycerol-3-phosphate acyltransferase converts LPA into phosphatidic acid (PA or 1,2-diacyl-sn-glycerol 3-phosphate) by esterifying an acyl-group to the sn-2 position of the glycerol backbone. PA is then transferred to the inner mitochondrial membrane to continue cardiolipin synthesis. Fourth, magnesium-dependent phosphatidate cytidylyltransferase catalyzes the conversion of PA into CDP-diacylglycerol. Fifth, CDP-diacylglycerol--glycerol-3-phosphate 3-phosphatidyltransferase synthesizes phosphatidylglycerophosphate (PGP). Sixth, phosphatidylglycerophosphatase and protein-tyrosine phosphatase dephosphorylates PGP to form phosphatidylglycerol (PG). Last, cardiolipin synthase catalyzes the synthesis of cardiolipin by transferring a phosphatidyl group from a second CDP-diacylglycerol to PG. It requires a divalent metal cation cofactor. Newly synthesized cardiolipins undergo remodeling, a process carried out by the enzyme tafazzin. A mutated tafazzin gene disrupts this post-synthetic remodeling and causes Barth syndrome (BTHS), an X-linked human disease (PMID: 16973164). BTHS patients seem to lack acyl specificity and consequently, many potential cardiolipin species can exist (PMID: 16226238).

## Proteins
Phosphatidate cytidylyltransferase 2 (CDS2, O95674); Cardiolipin synthase (CRLS1, Q9UJA2); CDP-diacylglycerol--glycerol-3-phosphate 3-phosphatidyltransferase, mitochondrial (PGS1, Q32NB8); Glycerol-3-phosphate acyltransferase 1, mitochondrial (GPAM, Q9HCL2); Glycerol-3-phosphate dehydrogenase [NAD(+)], cytoplasmic (GPD1, P21695); Phosphatidylglycerophosphatase and protein-tyrosine phosphatase 1 (PTPMT1, Q8WUK0); 1-acyl-sn-glycerol-3-phosphate acyltransferase epsilon (AGPAT5, Q9NUQ2)

## Metabolites
Anteisopentacosanoyl-CoA; CDP-DG(i-12:0/a-25:0); CDP-DG(i-16:0/a-17:0); CL(i-12:0/a-25:0/i-16:0/a-17:0); Coenzyme A; Cytidine monophosphate; Cytidine triphosphate; Dihydroxyacetone phosphate; Glycerol 3-phosphate; Hydrogen Ion; Isododecanoyl-CoA; LPA(i-12:0/0:0); NAD; NADH; PA(i-12:0/a-25:0); PG(i-12:0/a-25:0); PGP(i-12:0/a-25:0); Phosphate; Pyrophosphate; Water

## Reactions
1. NADH + Dihydroxyacetone phosphate + Hydrogen Ion => NAD + Glycerol 3-phosphate; catalysed by Glycerol-3-phosphate dehydrogenase [NAD(+)], cytoplasmic (GPD1)
2. Isododecanoyl-CoA + Glycerol 3-phosphate => Coenzyme A + LPA(i-12:0/0:0); catalysed by Glycerol-3-phosphate acyltransferase 1, mitochondrial (GPAM)
3. LPA(i-12:0/0:0) + Anteisopentacosanoyl-CoA => Coenzyme A + PA(i-12:0/a-25:0); catalysed by 1-acyl-sn-glycerol-3-phosphate acyltransferase epsilon (AGPAT5)
4. PA(i-12:0/a-25:0) + Cytidine triphosphate => CDP-DG(i-12:0/a-25:0) + Pyrophosphate; catalysed by Phosphatidate cytidylyltransferase 2 (CDS2); EC 2.7.7.41
5. CDP-DG(i-12:0/a-25:0) + Glycerol 3-phosphate => Cytidine monophosphate + PGP(i-12:0/a-25:0); catalysed by CDP-diacylglycerol--glycerol-3-phosphate 3-phosphatidyltransferase, mitochondrial (PGS1); EC 2.7.8.5
6. Water + PGP(i-12:0/a-25:0) => PG(i-12:0/a-25:0) + Phosphate; catalysed by Phosphatidylglycerophosphatase and protein-tyrosine phosphatase 1 (PTPMT1)
7. PG(i-12:0/a-25:0) + CDP-DG(i-16:0/a-17:0) => Cytidine monophosphate + CL(i-12:0/a-25:0/i-16:0/a-17:0); catalysed by Cardiolipin synthase (CRLS1)

## Linked pathways
Glycolysis via Dihydroxyacetone phosphate

## References
PMID 16678169, PMID 21173190, PMID 22409430, PMID 18238778, PMID 16460752, PMID 24549054, PMID 7772607, PMID 14702039, PMID 17974005